One subsystem of Path2Models BMID000000140773, a genome-scale metabolic model of Rickettsia rhipicephali (strain 3-7-female6-CWPP): 22 reactions and 25 genes.
The model assigns no subsystems; reactions are grouped by the KEGG pathway of their KEGG reaction, so a group may be only a fragment of its pathway. Arrows are two-way because the pipeline did not curate directions.

1. 10-Formyltetrahydrofolate:L-methionyl-tRNA N-formyltransferase, EC 2.1.2.9
   (6S)-5,6,7,8-tetrahydrofolate + N-formylmethionyl-tRNA(fMet) ⇌ 10-formyltetrahydrofolate(2-) + Met-tRNA(Met)  (intracellular)
   Genes: MCC_02120

2. L-Methionine:tRNAMet ligase (AMP-forming), EC 6.1.1.10
   H(+) + diphosphate(3-) + AMP + Met-tRNA(Met) ⇌ ATP + L-methionine zwitterion + tRNA(Met)  (intracellular)
   Genes: MCC_06420

3. L-Cysteine:tRNA(Cys) ligase (AMP-forming), EC 6.1.1.16
   H(+) + ATP + L-cysteine zwitterion + tRNA(Cys) ⇌ diphosphate(3-) + AMP + L-cysteinyl-tRNA(Cys)  (intracellular)
   Genes: MCC_01175

4. L-glutamate:tRNA(Glu) ligase (AMP-forming), EC 6.1.1.17, 6.1.1.24
   ATP + L-glutamate + tRNA(Glu) ⇌ diphosphate(3-) + AMP + L-glutamyl-tRNA(Glu)  (intracellular)
   Genes: MCC_03085 or MCC_05955

5. Glu-tRNA(Gln):L-glutamine amido-ligase(ADP-forming), EC 6.3.5.7
   H2O + ATP + L-glutamine zwitterion + L-glutamyl-tRNA(Glu) ⇌ 2 H(+) + ADP + L-glutamate + Gln-tRNA(Gln) + phosphate  (intracellular)
   Genes: MCC_01610 or MCC_01615 or MCC_01620

6. Asp-tRNA(Asn):L-glutamine amido-ligase (ADP-forming), EC 6.3.5.6
   H2O + ATP + L-glutamine zwitterion + L-aspartyl-tRNA(Asn) ⇌ 2 H(+) + ADP + L-glutamate + Asn-tRNA(Asn) + phosphate  (intracellular)
   Genes: MCC_01610 or MCC_01615 or MCC_01620

7. L-Isoleucine:tRNA(Ile) ligase (AMP-forming), EC 6.1.1.5
   H(+) + diphosphate(3-) + AMP + L-isoleucyl-tRNA(Ile) ⇌ L-isoleucine zwitterion + ATP + tRNA(Ile)  (intracellular)
   Genes: MCC_05895

8. L-Histidine:tRNA(His) ligase (AMP-forming), EC 6.1.1.21
   H(+) + diphosphate(3-) + AMP + L-histidyl-tRNA(His) ⇌ L-histidine zwitterion + ATP + tRNA(His)  (intracellular)
   Genes: MCC_02900

9. L-Phenylalanine:tRNA(Ala) ligase (AMP-forming), EC 6.1.1.20
   H(+) + diphosphate(3-) + AMP + L-phenylalanyl-tRNA(Phe) ⇌ ATP + tRNA(Phe) + L-phenylalanine  (intracellular)
   Genes: MCC_03815 or MCC_03820

10. L-Arginine:tRNA(Arg) ligase (AMP-forming), EC 6.1.1.19
   2 H(+) + diphosphate(3-) + AMP + Arg-tRNA(Arg) ⇌ ATP + L-argininium(1+) + tRNA(Arg)  (intracellular)
   Genes: MCC_01080

11. glycine:tRNA(Gly) ligase (AMP-forming), EC 6.1.1.14
   H(+) + diphosphate(3-) + AMP + glycyl-tRNA(Gly) ⇌ glycine + ATP + tRNA(Gly)  (intracellular)
   Genes: MCC_00180 or MCC_00185

12. L-Aspartate:tRNA(Asp) ligase (AMP-forming), EC 6.1.1.12, 6.1.1.23
   ATP + L-aspartate(1-) + tRNA(Asp) ⇌ diphosphate(3-) + AMP + L-aspartyl-tRNA(Asn)  (intracellular)
   Genes: MCC_01580

13. L-Serine:tRNA(Ser) ligase (AMP-forming), EC 6.1.1.11
   H(+) + diphosphate(3-) + AMP + L-seryl-tRNA(Ser) ⇌ ATP + L-serine + tRNA(Ser)  (intracellular)
   Genes: MCC_07075

14. L-serine:tRNASec ligase (AMP-forming), EC 6.1.1.11
   H(+) + ATP + L-serine + tRNA(Sec) ⇌ diphosphate(3-) + AMP + L-seryl-tRNA(Sec)  (intracellular)
   Genes: MCC_07075

15. L-Valine:tRNAVal ligase (AMP-forming), EC 6.1.1.9
   H(+) + diphosphate(3-) + AMP + L-valyl-tRNA(Val) ⇌ L-valine zwitterion + ATP + tRNA(Val)  (intracellular)
   Genes: MCC_06450

16. L-Alanine:tRNA(Ala) ligase (AMP-forming), EC 6.1.1.7
   H(+) + diphosphate(3-) + AMP + Ala-tRNA(Ala) ⇌ ATP + L-alanine zwitterion + tRNA(Ala)  (intracellular)
   Genes: MCC_00790

17. L-Lysine:tRNALys ligase (AMP-forming), EC 6.1.1.6
   H(+) + ATP + L-lysinium(1+) + MNXM95609 ⇌ diphosphate(3-) + AMP + L-lysyl-tRNA(Lys)  (intracellular)
   Genes: MCC_03410

18. L-Leucine:tRNA(Leu) ligase (AMP-forming), EC 6.1.1.4
   H(+) + diphosphate(3-) + AMP + Leu-tRNA(Leu) ⇌ L-leucine zwitterion + ATP + tRNA(Leu)  (intracellular)
   Genes: MCC_03840

19. L-Threonine:tRNA(Thr) ligase (AMP-forming), EC 6.1.1.3
   H(+) + diphosphate(3-) + AMP + L-threonyl-tRNA(Thr) ⇌ L-threonine zwitterion + ATP + tRNA(Thr)  (intracellular)
   Genes: MCC_02225

20. L-Tryptophan -tRNA(Trp) ligase (AMP-forming), EC 6.1.1.2
   H(+) + diphosphate(3-) + AMP + L-tryptophyl-tRNA(Trp) ⇌ ATP + tRNA(Trp) + L-tryptophan zwitterion  (intracellular)
   Genes: MCC_04900

21. L-Tyrosine:tRNA(Tyr) ligase (AMP-forming), EC 6.1.1.1
   H(+) + diphosphate(3-) + AMP + L-tyrosyl-tRNA(Tyr) ⇌ ATP + L-tyrosine zwitterion + tRNA(Tyr)  (intracellular)
   Genes: MCC_05235

22. L-proline:tRNA(Pro) ligase (AMP-forming), EC 6.1.1.15
   H(+) + diphosphate(3-) + AMP + L-prolyl-tRNA(Pro) ⇌ L-proline + ATP + tRNA(Pro)  (intracellular)
   Genes: MCC_03525

Subsystem: Aminoacyl-tRNA biosynthesis